A KEGG organism pathway
Organism: Limosilactobacillus fermentum IFO 3956 (Prokaryotes > Bacteria > Bacilli > Limosilactobacillus)
Projected from a reference pathway through KEGG orthologs, so not all of it need apply to this organism.

## Genes
- LAF_0215: transcription-repair coupling factor [K03723; EC 5.6.2.4]
- LAF_0354: excinuclease ABC subunit A [K03701]
- LAF_0353: excinuclease ABC subunit B [K03702]
- LAF_0625: excinuclease ABC subunit C [K03703]
- LAF_1476: ATP-dependent DNA helicase [K03657; EC 5.6.2.4]
- LAF_1651: DNA helicase [K03657; EC 5.6.2.4]
- LAF_0179: DNA helicase [K03657; EC 5.6.2.4]
- LAF_1317: DNA-directed DNA polymerase I [K02335; EC 2.7.7.7]
- LAF_1475: NAD-dependent DNA ligase [K01972; EC 6.5.1.2]

Name of this pathway: Nucleotide excision repair - Limosilactobacillus fermentum IFO 3956
KEGG pathway lfe03420
Class: Genetic Information Processing > Replication and repair
